Tryptophan metabolism in Lactobacillus salivarius (strain UCC118)
Subsystem of Path2Models BMID000000141757, a genome-scale metabolic model of Lactobacillus salivarius (strain UCC118). It holds 1 reaction and 1 gene.
The model assigns no subsystems; reactions are grouped by the KEGG pathway of their KEGG reaction, so a group may be only a fragment of its pathway. Arrows are two-way because the pipeline did not curate directions.

1. (S)-3-Hydroxybutanoyl-CoA:NAD+ oxidoreductase (MNXR2899_i), EC 1.1.1.157, 1.1.1.211, 1.1.1.35
   H(+) + NADH(2-) + acetoacetyl-CoA(4-) ⇌ (S)-3-hydroxybutanoyl-CoA(4-) + NAD(+)  (intracellular)
   Genes: LSL_0136
   KEGG R01975